Pathway: Biosynthesis of nucleotide sugars - Methanobacterium sp. MZ-A1
KEGG pathway metn01250
Organism: Methanobacterium sp. MZ-A1 (Prokaryotes > Archaea > Methanobacteriota > Methanobacterium)
Derived from the reference map by orthology, which does not show that the pathway is active here.
Class: Pathway map

dTDP-L-Rha biosynthesis, Glc-1P => dTDP-L-Rha (module M00793, complete in this genome)
1) D-Glucose 1-phosphate => dTDP-glucose. dTTP + D-Glucose 1-phosphate <=> Diphosphate + dTDP-glucose (R02328, EC 2.7.7.24). Catalysed by glucose-1-phosphate thymidylyltransferase: BK008_12165; UDP-N-acetylglucosamine diphosphorylase / glucose-1-phosphate thymidylyltransferase / UDP-N-acetylgalactosamine diphosphorylase / glucosamine-1-phosphate N-acetyltransferase / galactosamine-1-phosphate N-acetyltransferase: BK008_07835.
2) dTDP-glucose => dTDP-4-oxo-6-deoxy-D-glucose. dTDP-glucose <=> dTDP-4-oxo-6-deoxy-D-glucose + H2O (R06513, EC 4.2.1.46). Catalysed by dTDP-glucose 4,6-dehydratase: BK008_07330.
3) dTDP-4-oxo-6-deoxy-D-glucose <=> dTDP-4-dehydro-beta-L-rhamnose (R06514, EC 5.1.3.13). Catalysed by dTDP-4-dehydrorhamnose 3,5-epimerase: BK008_07325.
4) dTDP-4-dehydro-beta-L-rhamnose => dTDP-L-rhamnose. dTDP-L-rhamnose + NADP+ <=> dTDP-4-dehydro-beta-L-rhamnose + NADPH + H+ (R02777, EC 1.1.1.133). Catalysed by dTDP-4-dehydrorhamnose reductase: BK008_11600.

UDP-GlcNAc biosynthesis, prokaryotes, Fru-6P => UDP-GlcNAc (module M00909, complete in this genome)
1) D-Fructose 6-phosphate => D-Glucosamine 6-phosphate. L-Glutamine + D-Fructose 6-phosphate <=> L-Glutamate + D-Glucosamine 6-phosphate (R00768, EC 2.6.1.16). Catalysed by glutamine---fructose-6-phosphate transaminase (isomerizing): BK008_09750.
2) D-Glucosamine 6-phosphate => alpha-D-Glucosamine 1-phosphate. alpha-D-Glucosamine 1-phosphate <=> D-Glucosamine 6-phosphate (R02060, EC 5.4.2.10). Catalysed by phosphoglucosamine mutase: BK008_07840.
3) alpha-D-Glucosamine 1-phosphate => N-Acetyl-alpha-D-glucosamine 1-phosphate. Acetyl-CoA + alpha-D-Glucosamine 1-phosphate <=> CoA + N-Acetyl-alpha-D-glucosamine 1-phosphate (R05332, EC 2.3.1.157). Catalysed by UDP-N-acetylglucosamine diphosphorylase / glucose-1-phosphate thymidylyltransferase / UDP-N-acetylgalactosamine diphosphorylase / glucosamine-1-phosphate N-acetyltransferase / galactosamine-1-phosphate N-acetyltransferase: BK008_07835.
4) N-Acetyl-alpha-D-glucosamine 1-phosphate => UDP-N-acetyl-alpha-D-glucosamine. UTP + N-Acetyl-alpha-D-glucosamine 1-phosphate <=> Diphosphate + UDP-N-acetyl-alpha-D-glucosamine (R00416, EC 2.7.7.23). Catalysed by UDP-N-acetylglucosamine diphosphorylase / glucose-1-phosphate thymidylyltransferase / UDP-N-acetylgalactosamine diphosphorylase / glucosamine-1-phosphate N-acetyltransferase / galactosamine-1-phosphate N-acetyltransferase: BK008_07835.

GDP-D-Rha4N biosynthesis, Fru-6P => GDP-D-Rha4N (module M01006, partly present)
1) D-Fructose 6-phosphate <=> D-Mannose 6-phosphate. Reaction R00772. No gene is listed for this step.
2) D-Mannose 6-phosphate <=> D-Mannose 1-phosphate (R01818, EC 5.4.2.8). Catalysed by phosphomannomutase / phosphoglucomutase: BK008_02135, BK008_06235.
3) D-Mannose 1-phosphate => GDP-mannose. GTP + D-Mannose 1-phosphate <=> Diphosphate + GDP-mannose (R00885, EC 2.7.7.13). Catalysed by mannose-1-phosphate guanylyltransferase: BK008_02130.
4) GDP-mannose => GDP-4-dehydro-6-deoxy-D-mannose. GDP-mannose <=> GDP-4-dehydro-6-deoxy-D-mannose + H2O (R00888, EC 4.2.1.47). Catalysed by GDPmannose 4,6-dehydratase: BK008_10295, BK008_12195.
5) GDP-4-dehydro-6-deoxy-D-mannose => GDP-4-amino-4,6-dideoxy-alpha-D-mannose. Reaction R10460. No gene is listed for this step.

UDP-GalNAc biosynthesis, Fru-6P => UDP-GalNAc (module M01002, partly present)
1) D-Fructose 6-phosphate => D-Glucosamine 6-phosphate. Reaction R00768 (BK008_09750), as in step 1 of module M00909.
2) D-Glucosamine 6-phosphate <=> D-Galactosamine 6-phosphate. Reaction R12220. No gene is listed for this step.
3) D-Galactosamine 6-phosphate => alpha-D-Galactosamine 1-phosphate. Reaction R12221. No gene is listed for this step.
4) alpha-D-Galactosamine 1-phosphate => N-Acetyl-alpha-D-galactosamine 1-phosphate. Acetyl-CoA + alpha-D-Galactosamine 1-phosphate <=> CoA + N-Acetyl-alpha-D-galactosamine 1-phosphate (R12242, EC 2.3.1.276). Catalysed by UDP-N-acetylglucosamine diphosphorylase / glucose-1-phosphate thymidylyltransferase / UDP-N-acetylgalactosamine diphosphorylase / glucosamine-1-phosphate N-acetyltransferase / galactosamine-1-phosphate N-acetyltransferase: BK008_07835.
5) N-Acetyl-alpha-D-galactosamine 1-phosphate => UDP-N-acetyl-D-galactosamine. UTP + N-Acetyl-alpha-D-galactosamine 1-phosphate <=> Diphosphate + UDP-N-acetyl-D-galactosamine (R10183, EC 2.7.7.83). Catalysed by UDP-N-acetylglucosamine diphosphorylase / glucose-1-phosphate thymidylyltransferase / UDP-N-acetylgalactosamine diphosphorylase / glucosamine-1-phosphate N-acetyltransferase / galactosamine-1-phosphate N-acetyltransferase: BK008_07835.

UDP-Glc biosynthesis, Glc => UDP-Glc (module M00549, partly present)
1) alpha-D-Glucose => alpha-D-Glucose 6-phosphate. Reaction R01786 or R02189. No gene is listed for this step.
2) alpha-D-Glucose 6-phosphate => D-Glucose 1-phosphate. D-Glucose 1-phosphate <=> alpha-D-Glucose 6-phosphate (R00959, EC 5.4.2.2). Catalysed by phosphomannomutase / phosphoglucomutase: BK008_02135, BK008_06235.
3) D-Glucose 1-phosphate => UDP-glucose. UTP + D-Glucose 1-phosphate <=> Diphosphate + UDP-glucose (R00289, EC 2.7.7.9). Catalysed by UTP--glucose-1-phosphate uridylyltransferase: BK008_07320.

UDP-GalNAcA biosynthesis, UDP-GlcNAc => UDP-GalNAcA (module M01036, partly present)
1) UDP-N-acetyl-alpha-D-glucosamine => UDP-N-acetyl-2-amino-2-deoxy-D-glucuronate. Reaction R00421. No gene is listed for this step.
2) UDP-N-acetyl-2-amino-2-deoxy-D-glucuronate <=> UDP-N-acetyl-D-galactosaminuronic acid (R08706, EC 5.1.3.45). Catalysed by UDP-N-acetylglucosamine/UDP-N-acetyl-alpha-D-glucosaminouronate 4-epimerase: BK008_10305.
3) From the substrate of step 1: UDP-N-acetyl-alpha-D-glucosamine <=> UDP-N-acetyl-D-galactosamine (R00418, EC 5.1.3.7). Catalysed by UDP-N-acetylglucosamine/UDP-N-acetyl-alpha-D-glucosaminouronate 4-epimerase: BK008_10305.
4) UDP-N-acetyl-D-galactosamine => UDP-N-acetyl-D-galactosaminuronic acid. Reaction R06894. No gene is listed for this step.

Further reactions
  UDP-glucose => UDP-glucuronate. UDP-glucose + H2O + 2 NAD+ <=> UDP-glucuronate + 2 NADH + 2 H+ (R00286, EC 1.1.1.22). Catalysed by UDPglucose 6-dehydrogenase: BK008_01780.
  UDP-N-acetyl-alpha-D-glucosamine <=> UDP-N-acetyl-D-mannosamine (R00420, EC 5.1.3.14). Catalysed by UDP-N-acetylglucosamine 2-epimerase (non-hydrolysing): BK008_09265.
  UDP-glucose <=> UDP-alpha-D-galactose (R00291, EC 5.1.3.2). Catalysed by UDP-glucose 4-epimerase: BK008_07285.

Modules complete in this genome
  dTDP-L-Rha biosynthesis, Glc-1P => dTDP-L-Rha (M00793)
  UDP-GlcNAc biosynthesis, prokaryotes, Fru-6P => UDP-GlcNAc (M00909)
